Transport, periplasmatic in Escherichia coli KTE199 (part 4 of 6)
Subsystem of AGORA2 Escherichia coli KTE199, a genome-scale metabolic model of Escherichia coli KTE199, version 2.01. It holds 1157 reactions.

- ATP [cytosol] + Glycyl-L-aspartate [periplasm] + H2O [cytosol] -> ADP [cytosol] + Glycyl-L-aspartate [cytosol] + H+ [cytosol] + phosphate [cytosol]. Glycyl-L-aspartate transport via ABC system, periplasmatic, no gene assigned.
- glycine betaine [extracellular space] <-> glycine betaine [periplasm]. glycine betaine diffusion extracellular to periplasm, no gene assigned.
- ATP [cytosol] + glycine betaine [periplasm] + H2O [cytosol] -> ADP [cytosol] + glycine betaine [cytosol] + H+ [cytosol] + phosphate [cytosol]. Glycine betaine transport via ABC system, periplasmatic, no gene assigned.
- glycine betaine [periplasm] + H+ [periplasm] <-> glycine betaine [cytosol] + H+ [cytosol]. Glycine betaine transport via proton symport, reversible, periplasmatic, no gene assigned.
- Glycerol 3-phosphate [extracellular space] <-> Glycerol 3-phosphate [periplasm]. Glycerol 3-phosphate diffusion extracellular to periplasm, no gene assigned.
- ATP [cytosol] + Glycerol 3-phosphate [periplasm] + H2O [cytosol] -> ADP [cytosol] + Glycerol 3-phosphate [cytosol] + H+ [cytosol] + phosphate [cytosol]. sn-Glycerol 3-phosphate transport via ABC system, periplasmatic (EC 3.6.3.20), no gene assigned.
- Glycerol 3-phosphate [periplasm] + H+ [periplasm] -> Glycerol 3-phosphate [cytosol] + H+ [cytosol]. glycerol-3-phosphate transport in via proton symport irreversible, periplasmatic, no gene assigned.
- glycolate [extracellular space] <-> glycolate [periplasm]. glycolate diffusion extracellular to periplasm, no gene assigned.
- glycolate [periplasm] + H+ [periplasm] <-> glycolate [cytosol] + H+ [cytosol]. glycolate transport via proton symport, reversible, periplasmatic, no gene assigned.
- Gly-Cys [extracellular space] <-> Gly-Cys [periplasm]. Gly-Cys diffusion extracellular to periplasm, no gene assigned.
- ATP [cytosol] + Gly-Cys [periplasm] + H2O [cytosol] -> ADP [cytosol] + Gly-Cys [cytosol] + H+ [cytosol] + phosphate [cytosol]. Gly-Cys ABC transporter, periplasmatic, no gene assigned.
- Glycerol [extracellular space] <-> Glycerol [periplasm]. Glycerol diffusion extracellular to periplasm, no gene assigned.
- Glycerol [cytosol] <-> Glycerol [periplasm]. Glycerol Transport via Channel, periplasmatic, no gene assigned.
- Glycyl-L-glutamine [extracellular space] <-> Glycyl-L-glutamine [periplasm]. Glycyl-L-glutamine diffusion extracellular to periplasm, no gene assigned.
- ATP [cytosol] + Glycyl-L-glutamine [periplasm] + H2O [cytosol] -> ADP [cytosol] + Glycyl-L-glutamine [cytosol] + H+ [cytosol] + phosphate [cytosol]. Glycyl-L-glutamine transport via ABC system, periplasmatic, no gene assigned.
- Glycyl-L-glutamate [extracellular space] <-> Glycyl-L-glutamate [periplasm]. Glycyl-L-glutamate diffusion extracellular to periplasm, no gene assigned.
- ATP [cytosol] + Glycyl-L-glutamate [periplasm] + H2O [cytosol] -> ADP [cytosol] + Glycyl-L-glutamate [cytosol] + H+ [cytosol] + phosphate [cytosol]. Glycyl-L-glutamate transport via ABC system, periplasmatic, no gene assigned.
- Glycylleucine [extracellular space] <-> Glycylleucine [periplasm]. Glycylleucine diffusion extracellular to periplasm, no gene assigned.
- Glycylleucine [periplasm] + H+ [periplasm] -> Glycylleucine [cytosol] + H+ [cytosol]. Transport of Glycylleucine by the Apical Pept1 Amino Acid Transporters, periplasmatic, no gene assigned.
- Glycyl-L-methionine [extracellular space] <-> Glycyl-L-methionine [periplasm]. Glycyl-L-methionine diffusion extracellular to periplasm, no gene assigned.
- ATP [cytosol] + Glycyl-L-methionine [periplasm] + H2O [cytosol] -> ADP [cytosol] + Glycyl-L-methionine [cytosol] + H+ [cytosol] + phosphate [cytosol]. Glycyl-L-methionine transport via ABC system, periplasmatic, no gene assigned.
- Glycylphenylalanine [extracellular space] <-> Glycylphenylalanine [periplasm]. Glycylphenylalanine diffusion extracellular to periplasm, no gene assigned.
- ATP [cytosol] + Glycylphenylalanine [periplasm] + H2O [cytosol] -> ADP [cytosol] + Glycylphenylalanine [cytosol] + H+ [cytosol] + phosphate [cytosol]. Glycyl-L-phenylalanine transport via ABC system, periplasmatic, no gene assigned.
- Glycylproline [extracellular space] <-> Glycylproline [periplasm]. Glycylproline diffusion extracellular to periplasm, no gene assigned.
- ATP [cytosol] + Glycylproline [periplasm] + H2O [cytosol] -> ADP [cytosol] + Glycylproline [cytosol] + H+ [cytosol] + phosphate [cytosol]. Glycyl-L-proline transport via ABC system, periplasmatic, no gene assigned.
- Glycyl-L-tyrosine [extracellular space] <-> Glycyl-L-tyrosine [periplasm]. Glycyl-L-tyrosine diffusion extracellular to periplasm, no gene assigned.
- ATP [cytosol] + Glycyl-L-tyrosine [periplasm] + H2O [cytosol] -> ADP [cytosol] + Glycyl-L-tyrosine [cytosol] + H+ [cytosol] + phosphate [cytosol]. Glycyl-L-tyrosine transport via ABC system, periplasmatic, no gene assigned.
- Glycine [extracellular space] <-> Glycine [periplasm]. Glycine diffusion extracellular to periplasm, no gene assigned.
- Glycine [periplasm] + H+ [periplasm] <-> Glycine [cytosol] + H+ [cytosol]. Glycine Reversible Transport via Proton Symport, periplasmatic, no gene assigned.
- Gemfibrozil 1-O-Beta-Glucuronide [extracellular space] <-> Gemfibrozil 1-O-Beta-Glucuronide [periplasm]. Gemfibrozil 1-O-Beta-Glucuronide diffusion extracellular to periplasm, no gene assigned.
- Gemfibrozil 1-O-Beta-Glucuronide [periplasm] + H+ [periplasm] -> Gemfibrozil 1-O-Beta-Glucuronide [cytosol] + H+ [cytosol]. Glucuronate transport in via proton symport Gemfibrozil 1-O-Beta-Glucuronide, periplasmatic, no gene assigned.
- M3 Glucuronide [extracellular space] <-> M3 Glucuronide [periplasm]. M3 Glucuronide diffusion extracellular to periplasm, no gene assigned.
- M3 Glucuronide [periplasm] + H+ [periplasm] -> M3 Glucuronide [cytosol] + H+ [cytosol]. Glucuronate transport in via proton symport M3 Glucuronide, periplasmatic, no gene assigned.
- Gemfibrozil M3 (Benzoic Acid Metabolite) [cytosol] -> Gemfibrozil M3 (Benzoic Acid Metabolite) [periplasm]. beta-glucuronidase reaction product export Gemfibrozil M3 (Benzoic Acid Metabolite), periplasmatic, no gene assigned.
- Gemfibrozil M3 (Benzoic Acid Metabolite) [extracellular space] <-> Gemfibrozil M3 (Benzoic Acid Metabolite) [periplasm]. Gemfibrozil M3 (Benzoic Acid Metabolite) diffusion extracellular to periplasm, no gene assigned.
- M2 Glucuronide [extracellular space] <-> M2 Glucuronide [periplasm]. M2 Glucuronide diffusion extracellular to periplasm, no gene assigned.
- M2 Glucuronide [periplasm] + H+ [periplasm] -> M2 Glucuronide [cytosol] + H+ [cytosol]. Glucuronate transport in via proton symport M2 Glucuronide, periplasmatic, no gene assigned.
- Gemfibrozil M2 (Benzyl Alcohol Metabolite) [cytosol] -> Gemfibrozil M2 (Benzyl Alcohol Metabolite) [periplasm]. beta-glucuronidase reaction product export Gemfibrozil M2 (Benzyl Alcohol Metabolite), periplasmatic, no gene assigned.
- Gemfibrozil M2 (Benzyl Alcohol Metabolite) [extracellular space] <-> Gemfibrozil M2 (Benzyl Alcohol Metabolite) [periplasm]. Gemfibrozil M2 (Benzyl Alcohol Metabolite) diffusion extracellular to periplasm, no gene assigned.
- M1 Glucuronide [extracellular space] <-> M1 Glucuronide [periplasm]. M1 Glucuronide diffusion extracellular to periplasm, no gene assigned.
- M1 Glucuronide [periplasm] + H+ [periplasm] -> M1 Glucuronide [cytosol] + H+ [cytosol]. Glucuronate transport in via proton symport M1 Glucuronide, periplasmatic, no gene assigned.
- Gemfibrozil M1 (4-Ring Hydroxylated Metabolite) [cytosol] -> Gemfibrozil M1 (4-Ring Hydroxylated Metabolite) [periplasm]. beta-glucuronidase reaction product export Gemfibrozil M1 (4-Ring Hydroxylated Metabolite), periplasmatic, no gene assigned.
- Gemfibrozil M1 (4-Ring Hydroxylated Metabolite) [extracellular space] <-> Gemfibrozil M1 (4-Ring Hydroxylated Metabolite) [periplasm]. Gemfibrozil M1 (4-Ring Hydroxylated Metabolite) diffusion extracellular to periplasm, no gene assigned.
- Gemfibrozil [cytosol] -> Gemfibrozil [periplasm]. beta-glucuronidase reaction product export Gemfibrozil, periplasmatic, no gene assigned.
- Gemfibrozil [extracellular space] <-> Gemfibrozil [periplasm]. Gemfibrozil diffusion extracellular to periplasm, no gene assigned.
- Guanosine [extracellular space] <-> Guanosine [periplasm]. Guanosine diffusion extracellular to periplasm, no gene assigned.
- Guanosine [periplasm] + H+ [periplasm] <-> Guanosine [cytosol] + H+ [cytosol]. Guanosine Transport in via Proton Symport Reversible, periplasmatic, no gene assigned.
- glucuronide-thiomethyl-acetaminophen conjugate [extracellular space] <-> glucuronide-thiomethyl-acetaminophen conjugate [periplasm]. glucuronide-thiomethyl-acetaminophen conjugate diffusion extracellular to periplasm, no gene assigned.
- glucuronide-thiomethyl-acetaminophen conjugate [periplasm] + H+ [periplasm] -> glucuronide-thiomethyl-acetaminophen conjugate [cytosol] + H+ [cytosol]. Glucuronate transport in via proton symport glucuronide-thiomethyl-acetaminophen conjugate, periplasmatic, no gene assigned.
- H2O [extracellular space] <-> H2O [periplasm]. Water diffusion extracellular to periplasm, no gene assigned.
- H2O [periplasm] <-> H2O [cytosol]. H2O Transport via Diffusion, periplasmatic, no gene assigned.
- Hydrogen [cytosol] <-> Hydrogen [periplasm]. hydrogen transport, periplasmatic, no gene assigned.
- Hydrogen [extracellular space] <-> Hydrogen [periplasm]. Hydrogen diffusion extracellular to periplasm, no gene assigned.
- Hexadecanoate (n-C16:0) [extracellular space] <-> Hexadecanoate (n-C16:0) [periplasm]. Hexadecanoate (n-C16:0) diffusion extracellular to periplasm, no gene assigned.
- H+ [periplasm] + Hexadecanoate (n-C16:0) [periplasm] -> H+ [cytosol] + Hexadecanoate (n-C16:0) [cytosol]. Hexadecanoate transport via proton symport, periplasmatic, no gene assigned.
- hexanesulfonate [extracellular space] <-> hexanesulfonate [periplasm]. hexanesulfonate diffusion extracellular to periplasm, no gene assigned.
- ATP [cytosol] + H2O [cytosol] + hexanesulfonate [periplasm] -> ADP [cytosol] + H+ [cytosol] + hexanesulfonate [cytosol] + phosphate [cytosol]. hexanesulfonate transport via ABC system, periplasmatic, no gene assigned.
- ATP [cytosol] + H2O [cytosol] + Hg2+ [cytosol] -> ADP [cytosol] + H+ [cytosol] + Hg2+ [periplasm] + phosphate [cytosol]. Mercury (Hg+2) ABC transporter, periplasmatic, no gene assigned.
- Hg2+ [extracellular space] <-> Hg2+ [periplasm]. Hg2+ diffusion extracellular to periplasm, no gene assigned.
- L-histidine [extracellular space] <-> L-histidine [periplasm]. L-histidine diffusion extracellular to periplasm, no gene assigned.
- L-histidine [cytosol] <-> L-histidine [periplasm]. Transport of L-Histidine by Y+ Transporter, periplasmatic, no gene assigned.
- ATP [cytosol] + H2O [cytosol] + L-histidine [periplasm] -> ADP [cytosol] + H+ [cytosol] + L-histidine [cytosol] + phosphate [cytosol]. L-histidine transport via ABC system, periplasmatic (EC 3.6.3.21), no gene assigned.
- H+ [periplasm] + L-histidine [periplasm] -> H+ [cytosol] + L-histidine [cytosol]. L histidine transport in via proton symport, periplasmatic, no gene assigned.
- Hesperetin 3,7-Diglucuronide [extracellular space] <-> Hesperetin 3,7-Diglucuronide [periplasm]. Hesperetin 3,7-Diglucuronide diffusion extracellular to periplasm, no gene assigned.
- H+ [periplasm] + Hesperetin 3,7-Diglucuronide [periplasm] -> H+ [cytosol] + Hesperetin 3,7-Diglucuronide [cytosol]. Glucuronate transport in via proton symport Hesperetin 3 7-Diglucuronide, periplasmatic, no gene assigned.
- Hesperetin 3-O-Glucuronide 7-Sulfate [extracellular space] <-> Hesperetin 3-O-Glucuronide 7-Sulfate [periplasm]. Hesperetin 3-O-Glucuronide 7-Sulfate diffusion extracellular to periplasm, no gene assigned.
- H+ [periplasm] + Hesperetin 3-O-Glucuronide 7-Sulfate [periplasm] -> H+ [cytosol] + Hesperetin 3-O-Glucuronide 7-Sulfate [cytosol]. Glucuronate transport in via proton symport Hesperetin 3-O-Glucuronide 7-Sulfate, periplasmatic, no gene assigned.
- Hesperetin 3-O-Glucuronide (Aglycone Of Hesperidin) [extracellular space] <-> Hesperetin 3-O-Glucuronide (Aglycone Of Hesperidin) [periplasm]. Hesperetin 3-O-Glucuronide (Aglycone Of Hesperidin) diffusion extracellular to periplasm, no gene assigned.
- H+ [periplasm] + Hesperetin 3-O-Glucuronide (Aglycone Of Hesperidin) [periplasm] -> H+ [cytosol] + Hesperetin 3-O-Glucuronide (Aglycone Of Hesperidin) [cytosol]. Glucuronate transport in via proton symport Hesperetin 3-O-Glucuronide (Aglycone Of Hesperidin), periplasmatic, no gene assigned.
- Hesperetin 3-O-Glucuronide (Aglycone Of Hesperidin) [cytosol] -> Hesperetin 3-O-Glucuronide (Aglycone Of Hesperidin) [periplasm]. beta-glucuronidase reaction product export Hesperetin 3-O-Glucuronide (Aglycone Of Hesperidin), periplasmatic, no gene assigned.
- Hesperetin 3-O-Sulfate [cytosol] -> Hesperetin 3-O-Sulfate [periplasm]. beta-glucuronidase reaction product export Hesperetin 3-O-Sulfate, periplasmatic, no gene assigned.
- Hesperetin 3-O-Sulfate [extracellular space] <-> Hesperetin 3-O-Sulfate [periplasm]. Hesperetin 3-O-Sulfate diffusion extracellular to periplasm, no gene assigned.
- Hesperetin 7-O-Glucuronide 3-Sulfate [extracellular space] <-> Hesperetin 7-O-Glucuronide 3-Sulfate [periplasm]. Hesperetin 7-O-Glucuronide 3-Sulfate diffusion extracellular to periplasm, no gene assigned.
- H+ [periplasm] + Hesperetin 7-O-Glucuronide 3-Sulfate [periplasm] -> H+ [cytosol] + Hesperetin 7-O-Glucuronide 3-Sulfate [cytosol]. Glucuronate transport in via proton symport Hesperetin 7-O-Glucuronide 3-Sulfate, periplasmatic, no gene assigned.
- Hesperetin 7-O-Glucuronide (Aglycone Of Hesperidin) [extracellular space] <-> Hesperetin 7-O-Glucuronide (Aglycone Of Hesperidin) [periplasm]. Hesperetin 7-O-Glucuronide (Aglycone Of Hesperidin) diffusion extracellular to periplasm, no gene assigned.
- H+ [periplasm] + Hesperetin 7-O-Glucuronide (Aglycone Of Hesperidin) [periplasm] -> H+ [cytosol] + Hesperetin 7-O-Glucuronide (Aglycone Of Hesperidin) [cytosol]. Glucuronate transport in via proton symport Hesperetin 7-O-Glucuronide (Aglycone Of Hesperidin), periplasmatic, no gene assigned.
- Hesperetin 7-O-Glucuronide (Aglycone Of Hesperidin) [cytosol] -> Hesperetin 7-O-Glucuronide (Aglycone Of Hesperidin) [periplasm]. beta-glucuronidase reaction product export Hesperetin 7-O-Glucuronide (Aglycone Of Hesperidin), periplasmatic, no gene assigned.
- Hesperetin 7-O-Sulfate [cytosol] -> Hesperetin 7-O-Sulfate [periplasm]. beta-glucuronidase reaction product export Hesperetin 7-O-Sulfate, periplasmatic, no gene assigned.
- Hesperetin 7-O-Sulfate [extracellular space] <-> Hesperetin 7-O-Sulfate [periplasm]. Hesperetin 7-O-Sulfate diffusion extracellular to periplasm, no gene assigned.
- Hesperetin [cytosol] -> Hesperetin [periplasm]. beta-glucuronidase reaction product export Hesperetin, periplasmatic, no gene assigned.
- Hesperetin [extracellular space] <-> Hesperetin [periplasm]. Hesperetin diffusion extracellular to periplasm, no gene assigned.
- Hypoxanthine [extracellular space] <-> Hypoxanthine [periplasm]. Hypoxanthine diffusion extracellular to periplasm, no gene assigned.
- Hypoxanthine [periplasm] -> Hypoxanthine [cytosol]. Hypoxanthine transport irreversible, periplasmatic, no gene assigned.
- H+ [extracellular space] <-> H+ [periplasm]. proton diffusion extracellular to periplasm, no gene assigned.
- ibuprofen acyl glucuronide [extracellular space] <-> ibuprofen acyl glucuronide [periplasm]. ibuprofen acyl glucuronide diffusion extracellular to periplasm, no gene assigned.
- H+ [periplasm] + ibuprofen acyl glucuronide [periplasm] -> H+ [cytosol] + ibuprofen acyl glucuronide [cytosol]. Glucuronate transport in via proton symport ibuprofen acyl glucuronide, periplasmatic, no gene assigned.
- ibuprofen-S [cytosol] -> ibuprofen-S [periplasm]. beta-glucuronidase reaction product export ibuprofen-S, periplasmatic, no gene assigned.
- ibuprofen-S [extracellular space] <-> ibuprofen-S [periplasm]. ibuprofen-S diffusion extracellular to periplasm, no gene assigned.
- L-Idonate [extracellular space] <-> L-Idonate [periplasm]. L-Idonate diffusion extracellular to periplasm, no gene assigned.
- H+ [periplasm] + L-Idonate [periplasm] <-> H+ [cytosol] + L-Idonate [cytosol]. L-idonate transport via proton symport, reversible, periplasmatic (EC 3.6.3), no gene assigned.
- L-isoleucine [extracellular space] <-> L-isoleucine [periplasm]. L-isoleucine diffusion extracellular to periplasm, no gene assigned.
- ATP [cytosol] + H2O [cytosol] + L-isoleucine [periplasm] -> ADP [cytosol] + H+ [cytosol] + L-isoleucine [cytosol] + phosphate [cytosol]. L-isoleucine transport via ABC system, periplasmatic, no gene assigned.
- H+ [periplasm] + L-isoleucine [periplasm] <-> H+ [cytosol] + L-isoleucine [cytosol]. L-isoleucine reversible transport via proton symport, periplasmatic, no gene assigned.
- Indomethacin Glucuronide [extracellular space] <-> Indomethacin Glucuronide [periplasm]. Indomethacin Glucuronide diffusion extracellular to periplasm, no gene assigned.
- H+ [periplasm] + Indomethacin Glucuronide [periplasm] -> H+ [cytosol] + Indomethacin Glucuronide [cytosol]. Glucuronate transport in via proton symport Indomethacin Glucuronide, periplasmatic, no gene assigned.
- Indomethacin [cytosol] -> Indomethacin [periplasm]. beta-glucuronidase reaction product export Indomethacin, periplasmatic, no gene assigned.
- Indomethacin [extracellular space] <-> Indomethacin [periplasm]. Indomethacin diffusion extracellular to periplasm, no gene assigned.
- indole-3-acetate [extracellular space] <-> indole-3-acetate [periplasm]. indole-3-acetate diffusion extracellular to periplasm, no gene assigned.
- H+ [periplasm] + indole-3-acetate [periplasm] <-> H+ [cytosol] + indole-3-acetate [cytosol]. Indole-3-acetate transport in via proton symport reversible, periplasmatic, no gene assigned.
- Indole [extracellular space] <-> Indole [periplasm]. Indole diffusion extracellular to periplasm, no gene assigned.
- H+ [periplasm] + Indole [periplasm] <-> H+ [cytosol] + Indole [cytosol]. Indole transport via proton symport, reversible, periplasmatic, no gene assigned.
- Inosine [extracellular space] <-> Inosine [periplasm]. Inosine diffusion extracellular to periplasm, no gene assigned.
- H+ [periplasm] + Inosine [periplasm] <-> H+ [cytosol] + Inosine [cytosol]. Inosine Transport in via Proton Symport, Reversible, periplasmatic, no gene assigned.
- Indanyl Glucuronide M1 [extracellular space] <-> Indanyl Glucuronide M1 [periplasm]. Indanyl Glucuronide M1 diffusion extracellular to periplasm, no gene assigned.
- H+ [periplasm] + Indanyl Glucuronide M1 [periplasm] -> H+ [cytosol] + Indanyl Glucuronide M1 [cytosol]. Glucuronate transport in via proton symport Indanyl Glucuronide M1, periplasmatic, no gene assigned.
- Indinavir [cytosol] -> Indinavir [periplasm]. beta-glucuronidase reaction product export Indinavir, periplasmatic, no gene assigned.
- Indinavir [extracellular space] <-> Indinavir [periplasm]. Indinavir diffusion extracellular to periplasm, no gene assigned.
- Isethionic acid [extracellular space] <-> Isethionic acid [periplasm]. Isethionic acid diffusion extracellular to periplasm, no gene assigned.
- ATP [cytosol] + H2O [cytosol] + Isethionic acid [periplasm] -> ADP [cytosol] + H+ [cytosol] + Isethionic acid [cytosol] + phosphate [cytosol]. isethionate transport via ABC system, periplasmatic, no gene assigned.
- Isoniazid [extracellular space] <-> Isoniazid [periplasm]. Isoniazid diffusion extracellular to periplasm, no gene assigned.
- Isoniazid [periplasm] <-> Isoniazid [cytosol]. Isoniazid permease, periplasmatic, no gene assigned.
- Isosorbide 5-Mononitrate 2-Beta-D-Glucuronide [extracellular space] <-> Isosorbide 5-Mononitrate 2-Beta-D-Glucuronide [periplasm]. Isosorbide 5-Mononitrate 2-Beta-D-Glucuronide diffusion extracellular to periplasm, no gene assigned.
- H+ [periplasm] + Isosorbide 5-Mononitrate 2-Beta-D-Glucuronide [periplasm] -> H+ [cytosol] + Isosorbide 5-Mononitrate 2-Beta-D-Glucuronide [cytosol]. Glucuronate transport in via proton symport Isosorbide 5-Mononitrate 2-Beta-D-Glucuronide, periplasmatic, no gene assigned.
- Isosorbide 5-Mononitrate [cytosol] -> Isosorbide 5-Mononitrate [periplasm]. beta-glucuronidase reaction product export Isosorbide 5-Mononitrate, periplasmatic, no gene assigned.
- Isosorbide 5-Mononitrate [extracellular space] <-> Isosorbide 5-Mononitrate [periplasm]. Isosorbide 5-Mononitrate  diffusion extracellular to periplasm, no gene assigned.
- Ketoprofen Glucuronide [extracellular space] <-> Ketoprofen Glucuronide [periplasm]. Ketoprofen Glucuronide diffusion extracellular to periplasm, no gene assigned.
- H+ [periplasm] + Ketoprofen Glucuronide [periplasm] -> H+ [cytosol] + Ketoprofen Glucuronide [cytosol]. Glucuronate transport in via proton symport Ketoprofen Glucuronide, periplasmatic, no gene assigned.
- Ketoprofen (2-(3-Benzoylphenyl)Propionic Acid) [cytosol] -> Ketoprofen (2-(3-Benzoylphenyl)Propionic Acid) [periplasm]. beta-glucuronidase reaction product export Ketoprofen (2-(3-Benzoylphenyl)Propionic Acid), periplasmatic, no gene assigned.
- Ketoprofen (2-(3-Benzoylphenyl)Propionic Acid) [extracellular space] <-> Ketoprofen (2-(3-Benzoylphenyl)Propionic Acid) [periplasm]. Ketoprofen (2-(3-Benzoylphenyl)Propionic Acid) diffusion extracellular to periplasm, no gene assigned.
- potassium [extracellular space] <-> potassium [periplasm]. potassium diffusion extracellular to periplasm, no gene assigned.
- potassium [periplasm] <-> potassium [cytosol]. potassium transport via uniport reversible (facilitated diffusion), periplasmatic, no gene assigned.
- H+ [periplasm] + potassium [cytosol] -> H+ [cytosol] + potassium [periplasm]. potassium proton antiporter irreversible, periplasmatic, no gene assigned.
- Lactulose [extracellular space] <-> Lactulose [periplasm]. Lactulose diffusion extracellular to periplasm, no gene assigned.
- H+ [periplasm] + Lactulose [periplasm] <-> H+ [cytosol] + Lactulose [cytosol]. Lactulose transport via proton symport, periplasmatic, no gene assigned.
- D-lactate [extracellular space] <-> D-lactate [periplasm]. D-lactate diffusion extracellular to periplasm, no gene assigned.
- H+ [periplasm] + D-lactate [periplasm] <-> H+ [cytosol] + D-lactate [cytosol]. D-Lactate Transport via Proton Symport, periplasmatic, no gene assigned.
- L-lactate [extracellular space] <-> L-lactate [periplasm]. L-lactate diffusion extracellular to periplasm, no gene assigned.
- H+ [periplasm] + L-lactate [periplasm] <-> H+ [cytosol] + L-lactate [cytosol]. L-Lactate Reversible Transport via Proton Symport, periplasmatic, no gene assigned.
- Lactose [extracellular space] <-> Lactose [periplasm]. Lactose diffusion extracellular to periplasm, no gene assigned.
- ATP [cytosol] + H2O [cytosol] + Lactose [periplasm] -> ADP [cytosol] + H+ [cytosol] + Lactose [cytosol] + phosphate [cytosol]. lactose transport via ABC system (import), periplasmatic, no gene assigned.
- H+ [periplasm] + Lactose [periplasm] <-> H+ [cytosol] + Lactose [cytosol]. Lactose transport via proton symport, periplasmatic, no gene assigned.
- L-cysteate(1-) [extracellular space] <-> L-cysteate(1-) [periplasm]. L-cysteate(1-) diffusion extracellular to periplasm, no gene assigned.
- L-cysteate(1-) [periplasm] + ATP [cytosol] + H2O [cytosol] -> L-cysteate(1-) [cytosol] + ADP [cytosol] + H+ [cytosol] + phosphate [cytosol]. L-cysteate transport via ABC system, periplasmatic, no gene assigned.
- L-leucine [extracellular space] <-> L-leucine [periplasm]. L-leucine diffusion extracellular to periplasm, no gene assigned.
- ATP [cytosol] + H2O [cytosol] + L-leucine [periplasm] -> ADP [cytosol] + H+ [cytosol] + L-leucine [cytosol] + phosphate [cytosol]. L-leucine transport via ABC system, periplasmatic, no gene assigned.
- H+ [periplasm] + L-leucine [periplasm] <-> H+ [cytosol] + L-leucine [cytosol]. L-leucine reversible transport via proton symport, periplasmatic, no gene assigned.
- Losartan-E3174/ losartan-M6 [cytosol] -> Losartan-E3174/ losartan-M6 [periplasm]. beta-glucuronidase reaction product export Losartan-E3174/ losartan-M6, periplasmatic, no gene assigned.
- Losartan-E3174/ losartan-M6 [extracellular space] <-> Losartan-E3174/ losartan-M6 [periplasm]. Losartan-E3174/ losartan-M6 diffusion extracellular to periplasm, no gene assigned.
- Losartan-N1-glucuronide [extracellular space] <-> Losartan-N1-glucuronide [periplasm]. Losartan-N1-glucuronide diffusion extracellular to periplasm, no gene assigned.
- H+ [periplasm] + Losartan-N1-glucuronide [periplasm] -> H+ [cytosol] + Losartan-N1-glucuronide [cytosol]. Glucuronate transport in via proton symport Losartan-N1-glucuronide, periplasmatic, no gene assigned.
- Losartan-M4 (glucuronide derivative) [extracellular space] <-> Losartan-M4 (glucuronide derivative) [periplasm]. Losartan-M4 (glucuronide derivative) diffusion extracellular to periplasm, no gene assigned.
- H+ [periplasm] + Losartan-M4 (glucuronide derivative) [periplasm] -> H+ [cytosol] + Losartan-M4 (glucuronide derivative) [cytosol]. Glucuronate transport in via proton symport Losartan-M4 (glucuronide derivative), periplasmatic, no gene assigned.
- Losartan-N2-glucuronide / Losartan-M7 [extracellular space] <-> Losartan-N2-glucuronide / Losartan-M7 [periplasm]. Losartan-N2-glucuronide / Losartan-M7 diffusion extracellular to periplasm, no gene assigned.
- H+ [periplasm] + Losartan-N2-glucuronide / Losartan-M7 [periplasm] -> H+ [cytosol] + Losartan-N2-glucuronide / Losartan-M7 [cytosol]. Glucuronate transport in via proton symport Losartan-N2-glucuronide / Losartan-M7, periplasmatic, no gene assigned.
- Losartan [cytosol] -> Losartan [periplasm]. beta-glucuronidase reaction product export Losartan, periplasmatic, no gene assigned.
- Losartan [extracellular space] <-> Losartan [periplasm]. Losartan diffusion extracellular to periplasm, no gene assigned.
- Glycodeoxycholic Acid [extracellular space] <-> Glycodeoxycholic Acid [periplasm]. Glycodeoxycholic Acid diffusion extracellular to periplasm, no gene assigned.
- Maltohexaose [extracellular space] <-> Maltohexaose [periplasm]. Maltohexaose diffusion extracellular to periplasm, no gene assigned.
- ATP [cytosol] + H2O [cytosol] + Maltohexaose [periplasm] -> ADP [cytosol] + H+ [cytosol] + Maltohexaose [cytosol] + phosphate [cytosol]. maltohexaose transport via ABC system, periplasmatic, no gene assigned.
- maltotriose [extracellular space] <-> maltotriose [periplasm]. maltotriose diffusion extracellular to periplasm, no gene assigned.
- ATP [cytosol] + H2O [cytosol] + maltotriose [periplasm] -> ADP [cytosol] + H+ [cytosol] + maltotriose [cytosol] + phosphate [cytosol]. Maltotriose transport via ABC system, periplasmatic (EC 3.6.3), no gene assigned.
- Maltose [extracellular space] <-> Maltose [periplasm]. Maltose diffusion extracellular to periplasm, no gene assigned.
- ATP [cytosol] + H2O [cytosol] + Maltose [periplasm] -> ADP [cytosol] + H+ [cytosol] + Maltose [cytosol] + phosphate [cytosol]. maltose transport via ABC system, periplasmatic (EC 3.6.3.19), no gene assigned.
- Maltose [periplasm] + Phosphoenolpyruvate [cytosol] -> Maltose 6-phosphate [cytosol] + Pyruvate [cytosol]. maltose transport via PEP:Pyr PTS, periplasmatic, no gene assigned.
- L-malate [extracellular space] <-> L-malate [periplasm]. (S)-malate(2-) diffusion extracellular to periplasm, no gene assigned.
- 2 H+ [periplasm] + L-malate [periplasm] -> 2 H+ [cytosol] + L-malate [cytosol]. Malate transport via proton symport (2 H), periplasmatic, no gene assigned.
- H+ [periplasm] + L-malate [periplasm] <-> H+ [cytosol] + L-malate [cytosol]. L-malate reversible transport via proton symport, periplasmatic, no gene assigned.
- D-Mannose 6-phosphate [extracellular space] <-> D-Mannose 6-phosphate [periplasm]. D-Mannose 6-phosphate diffusion extracellular to periplasm, no gene assigned.
- D-Mannose 6-phosphate [periplasm] + 2 phosphate [cytosol] -> D-Mannose 6-phosphate [cytosol] + 2 phosphate [periplasm]. Mannose-6-phosphate transport via phosphate antiport, periplasmatic, no gene assigned.
- mannotriose (beta-1,4) [extracellular space] <-> mannotriose (beta-1,4) [periplasm]. mannotriose (beta-1,4) diffusion extracellular to periplasm, no gene assigned.
- ATP [cytosol] + H2O [cytosol] + mannotriose (beta-1,4) [periplasm] -> ADP [cytosol] + H+ [cytosol] + mannotriose (beta-1,4) [cytosol] + phosphate [cytosol]. mannotriose transport via ABC transporter, periplasmatic, no gene assigned.
- D-Mannose [extracellular space] <-> D-Mannose [periplasm]. D-Mannose diffusion extracellular to periplasm, no gene assigned.
- ATP [cytosol] + H2O [cytosol] + D-Mannose [periplasm] -> ADP [cytosol] + H+ [cytosol] + D-Mannose [cytosol] + phosphate [cytosol]. mannose transport via ABC transporter, periplasmatic, no gene assigned.
- D-Mannose [periplasm] + Phosphoenolpyruvate [cytosol] -> D-Mannose 6-phosphate [cytosol] + Pyruvate [cytosol]. D-mannose transport via PEP:Pyr PTS, periplasmatic, no gene assigned.
- Midazolam-Glucuronide [extracellular space] <-> Midazolam-Glucuronide [periplasm]. Midazolam-Glucuronide diffusion extracellular to periplasm, no gene assigned.
- H+ [periplasm] + Midazolam-Glucuronide [periplasm] -> H+ [cytosol] + Midazolam-Glucuronide [cytosol]. Glucuronate transport in via proton symport Midazolam-glucuronide, periplasmatic, no gene assigned.
- Midazolam Glucuronide [extracellular space] <-> Midazolam Glucuronide [periplasm]. Midazolam Glucuronide diffusion extracellular to periplasm, no gene assigned.
- H+ [periplasm] + Midazolam Glucuronide [periplasm] -> H+ [cytosol] + Midazolam Glucuronide [cytosol]. Glucuronate transport in via proton symport Midazolam Glucuronide, periplasmatic, no gene assigned.
- Midazolam [cytosol] -> Midazolam [periplasm]. beta-glucuronidase reaction product export Midazolam, periplasmatic, no gene assigned.
- Midazolam [extracellular space] <-> Midazolam [periplasm]. Midazolam diffusion extracellular to periplasm, no gene assigned.
- Melibiose [extracellular space] <-> Melibiose [periplasm]. Melibiose diffusion extracellular to periplasm, no gene assigned.
- H+ [periplasm] + Melibiose [periplasm] <-> H+ [cytosol] + Melibiose [cytosol]. Melibiose transport in via symport, reversible, periplasmatic, no gene assigned.
- methanol [extracellular space] <-> methanol [periplasm]. methanol diffusion extracellular to periplasm, no gene assigned.
- methanol [periplasm] <-> methanol [cytosol]. Methanol Diffusion, periplasmatic, no gene assigned.
- L-methionyl-L-alanine [extracellular space] <-> L-methionyl-L-alanine [periplasm]. L-methionyl-L-alanine diffusion extracellular to periplasm, no gene assigned.
- ATP [cytosol] + H2O [cytosol] + L-methionyl-L-alanine [periplasm] -> ADP [cytosol] + H+ [cytosol] + L-methionyl-L-alanine [cytosol] + phosphate [cytosol]. L-methionyl-L-alanine transport via ABC system, periplasmatic, no gene assigned.
- L-methionine-R-sulfoxide [extracellular space] <-> L-methionine-R-sulfoxide [periplasm]. L-methionine-R-sulfoxide diffusion extracellular to periplasm, no gene assigned.
- ATP [cytosol] + H2O [cytosol] + L-methionine-R-sulfoxide [periplasm] -> ADP [cytosol] + H+ [cytosol] + L-methionine-R-sulfoxide [cytosol] + phosphate [cytosol]. L-methionine R-oxide transport via ABC system, periplasmatic, no gene assigned.
- L-Methionine Sulfoxide [extracellular space] <-> L-Methionine Sulfoxide [periplasm]. L-Methionine Sulfoxide diffusion extracellular to periplasm, no gene assigned.
- ATP [cytosol] + H2O [cytosol] + L-Methionine Sulfoxide [periplasm] -> ADP [cytosol] + H+ [cytosol] + L-Methionine Sulfoxide [cytosol] + phosphate [cytosol]. L-methionine S-oxide transport via ABC system, periplasmatic, no gene assigned.
- D-Methionine [extracellular space] <-> D-Methionine [periplasm]. D-Methionine diffusion extracellular to periplasm, no gene assigned.
- ATP [cytosol] + H2O [cytosol] + D-Methionine [periplasm] -> ADP [cytosol] + H+ [cytosol] + D-Methionine [cytosol] + phosphate [cytosol]. D-methionine transport via ABC system, periplasmatic, no gene assigned.
- L-methionine [extracellular space] <-> L-methionine [periplasm]. L-methionine diffusion extracellular to periplasm, no gene assigned.
- ATP [cytosol] + H2O [cytosol] + L-methionine [periplasm] -> ADP [cytosol] + H+ [cytosol] + L-methionine [cytosol] + phosphate [cytosol]. L-methionine transport via ABC system, periplasmatic, no gene assigned.
- magnesium [extracellular space] <-> magnesium [periplasm]. magnesium diffusion extracellular to periplasm, no gene assigned.
- ATP [cytosol] + H2O [cytosol] + magnesium [periplasm] -> ADP [cytosol] + H+ [cytosol] + magnesium [cytosol] + phosphate [cytosol]. magnesium transport via ABC system, periplasmatic, no gene assigned.
- magnesium [cytosol] <-> magnesium [periplasm]. magnesium transport in/out via permease (no H+), periplasmatic, no gene assigned.
- Misonidazole Glucuronide [extracellular space] <-> Misonidazole Glucuronide [periplasm]. Misonidazole Glucuronide diffusion extracellular to periplasm, no gene assigned.
- H+ [periplasm] + Misonidazole Glucuronide [periplasm] -> H+ [cytosol] + Misonidazole Glucuronide [cytosol]. Glucuronate transport in via proton symport Misonidazole Glucuronide, periplasmatic, no gene assigned.
- Misonidazole [cytosol] -> Misonidazole [periplasm]. beta-glucuronidase reaction product export Misonidazole, periplasmatic, no gene assigned.
- Misonidazole [extracellular space] <-> Misonidazole [periplasm]. Misonidazole diffusion extracellular to periplasm, no gene assigned.
- Menaquinone 8 [cytosol] <-> Menaquinone 8 [periplasm]. Menaquinone Secretion/ Uptake (Menaquinone 8), periplasmatic, no gene assigned.
- Menaquinone 8 [extracellular space] <-> Menaquinone 8 [periplasm]. Menaquinone 8 diffusion extracellular to periplasm, no gene assigned.
- Mn2+ [extracellular space] <-> Mn2+ [periplasm]. Mn2+ diffusion extracellular to periplasm, no gene assigned.
- ATP [cytosol] + H2O [cytosol] + Mn2+ [periplasm] -> ADP [cytosol] + H+ [cytosol] + Mn2+ [cytosol] + phosphate [cytosol]. manganese transport via ABC system, periplasmatic, no gene assigned.